One subsystem of GCF_009874135.1 (pascalaldo/bigg_models_data), a genome-scale metabolic model of an organism or community that the file does not name: 15 reactions and 40 genes.
The model file names no subsystems; reactions are grouped by the subsystem or pathway that their identifiers have in BiGG, VMH, KEGG or MetaCyc, so a group may be only a fragment of its pathway.

reaction | equation | compartment | EC | gene rule | PMID
Glucose 6-phosphate dehydrogenase | D-Glucose 6-phosphate + NADP+ ⇌ 6-phospho-D-glucono-1,5-lactone + H+ + NADPH | cytosol | 1.1.1.363, 1.1.1.49 | CLOINNGCF_009874135_17880 | -
6-phosphogluconolactonase | 6-phospho-D-glucono-1,5-lactone + H2O → 6-Phospho-D-gluconate + H+ | cytosol | 3.1.1.31 | CLOINNGCF_009874135_04440 or CLOINNGCF_009874135_17890 | -
6-phosphogluconate dehydratase | 6-Phospho-D-gluconate → 2-Dehydro-3-deoxy-D-gluconate 6-phosphate + H2O | cytosol | 4.2.1.12 | CLOINNGCF_009874135_16295 | -
2-dehydro-3-deoxy-phosphogluconate aldolase | 2-Dehydro-3-deoxy-D-gluconate 6-phosphate → Glyceraldehyde 3-phosphate + Pyruvate | cytosol | 4.1.2.14, 4.1.2.55 | CLOINNGCF_009874135_03005 or CLOINNGCF_009874135_07275 or CLOINNGCF_009874135_07360 or CLOINNGCF_009874135_17675 or CLOINNGCF_009874135_18445 | -
Transaldolase | Glyceraldehyde 3-phosphate + Sedoheptulose 7-phosphate ⇌ D-Erythrose 4-phosphate + D-Fructose 6-phosphate | cytosol | 2.2.1.2 | CLOINNGCF_009874135_03915 or CLOINNGCF_009874135_05535 or CLOINNGCF_009874135_06990 | -
Sedoheptulose 1,7-bisphosphate D-glyceraldehyde-3-phosphate-lyase | Sedoheptulose 1,7-bisphosphate ⇌ Dihydroxyacetone phosphate + D-Erythrose 4-phosphate | cytosol | 4.1.2.13 | CLOINNGCF_009874135_01165 or CLOINNGCF_009874135_01325 or CLOINNGCF_009874135_07320 or CLOINNGCF_009874135_09795 or CLOINNGCF_009874135_15740 or CLOINNGCF_009874135_21960 | -
Transketolase | D-Erythrose 4-phosphate + D-Xylulose 5-phosphate ⇌ D-Fructose 6-phosphate + Glyceraldehyde 3-phosphate | cytosol | 2.2.1.1 | CLOINNGCF_009874135_05820 or CLOINNGCF_009874135_05825 or CLOINNGCF_009874135_11900 or CLOINNGCF_009874135_11905 or CLOINNGCF_009874135_20115 or (CLOINNGCF_009874135_20115 and CLOINNGCF_009874135_20120) | -
Transketolase | Alpha-D-Ribose 5-phosphate + D-Xylulose 5-phosphate ⇌ Glyceraldehyde 3-phosphate + Sedoheptulose 7-phosphate | cytosol | 2.2.1.1 | CLOINNGCF_009874135_05820 or CLOINNGCF_009874135_05825 or CLOINNGCF_009874135_11900 or CLOINNGCF_009874135_20115 or (CLOINNGCF_009874135_20115 and CLOINNGCF_009874135_20120) | -
Phosphofructokinase (s7p) | ATP + Sedoheptulose 7-phosphate → ADP + H+ + Sedoheptulose 1,7-bisphosphate | cytosol | 2.7.1.11 | CLOINNGCF_009874135_15260 or CLOINNGCF_009874135_15340 | -
Phosphogluconate dehydrogenase | 6-Phospho-D-gluconate + NADP+ → CO2 + NADPH + D-Ribulose 5-phosphate | cytosol | 1.1.1.351, 1.1.1.44 | CLOINNGCF_009874135_02975 or CLOINNGCF_009874135_17885 | -
Ribulose 5-phosphate 3-epimerase | D-Ribulose 5-phosphate ⇌ D-Xylulose 5-phosphate | cytosol | 5.1.3.1 | CLOINNGCF_009874135_02905 or CLOINNGCF_009874135_07415 or CLOINNGCF_009874135_09740 or CLOINNGCF_009874135_09960 or CLOINNGCF_009874135_12210 | -
Ribose-5-phosphate isomerase | Alpha-D-Ribose 5-phosphate ⇌ D-Ribulose 5-phosphate | cytosol | 5.3.1.6 | CLOINNGCF_009874135_01730 or CLOINNGCF_009874135_10670 or CLOINNGCF_009874135_11450 or CLOINNGCF_009874135_17875 or CLOINNGCF_009874135_19660 | -
Glucose 6 phosphate isomerase | D-Glucose 6-phosphate ⇌ Beta D glucose 6 phosphate | cytosol | 5.1.3.15, 5.3.1.9 | CLOINNGCF_009874135_12395 | -
Beta-D-Glucose-6-phosphate NADP+ 1-oxoreductase | Beta D glucose 6 phosphate + NADP+ → 6-phospho-D-glucono-1,5-lactone + H+ + NADPH | cytosol | 1.1.1.363, 1.1.1.49 | CLOINNGCF_009874135_17880 | -
PPM2_2 | 2-deoxy-alpha-D-ribose 1-phosphate → 2-Deoxy-D-ribose 5-phosphate + 2 H+ | cytosol | - | CLOINNGCF_009874135_17540 | -

Subsystem: Pentose phosphate pathway